2702.94 (emmamglass/bacterialvaginosis_interactions): Sphingolipid metabolism
Organism: Gardnerella vaginalis
5 reactions and 5 genes.
The model file names no subsystems; reactions are grouped by the subsystem or pathway that their identifiers have in BiGG, VMH, KEGG or MetaCyc, so a group may be only a fragment of its pathway.
Identifiers like vir:X953_15095 are KEGG genes, often of other species, which seem to stand in for this genome's matching genes.

- Sulfatide + H2O <=> Cerebroside + Sulfate + H+ in the cytosol. Sulfatide sulfohydrolase (EC 3.1.6.1, 3.1.6.8), encoded by vir:X953_15095.
- Digalactosylceramide + H2O <=> beta D-Galactose + Cerebroside in the cytosol. Digalactosylceramide galactohydrolase (EC 3.2.1.22), encoded by sij:SCIP_0052.
- LacCer + H2O <=> alpha-D-Galactose + Glucocerebroside in the cytosol. R06099 (EC 3.2.1.23), encoded by bdn:BBDE_1563 or bde:BDP_0222.
- Glucocerebroside + H2O <=> Ceramide + ALPHA-D-GLUCOSE in the cytosol. D-Glucosyl-N-acylsphingosine glucohydrolase (EC 3.2.1.45), encoded by sij:SCIP_1055.
- Sphinganine 1-phosphate <=> Phosphoethanolamine + Hexadecanal in the cytosol. Sphinganine-1-phosphate pamlmitaldehyde-lyase (EC 4.1.2.27), no gene assigned.

Genes: vir:X953_15095, sij:SCIP_1055, bdn:BBDE_1563, bde:BDP_0222, sij:SCIP_0052